One subsystem of AGORA2 Mycobacterium tuberculosis H37Rv, a genome-scale metabolic model of Mycobacterium tuberculosis H37Rv, version 2.01: 5 reactions and 7 genes.
Reactions are grouped by the subsystem they have in other AGORA2 strains.

1. Aminobutyraldehyde Dehydrogenase, EC 1.2.1.-, 1.2.1.19, 1.2.1.3
   4-Aminobutanal + Water + Nicotinamide adenine dinucleotide → 4-Aminobutanoate + 2 proton + Nicotinamide adenine dinucleotide - reduced  (cytoplasm)
   Genes: Mycobacterium_tuberculosis_H37Rv.RAST.CDS.1897 or Mycobacterium_tuberculosis_H37Rv.RAST.CDS.165 or Mycobacterium_tuberculosis_H37Rv.RAST.CDS.838 or Mycobacterium_tuberculosis_H37Rv.RAST.CDS.497 or Mycobacterium_tuberculosis_H37Rv.RAST.CDS.249

2. 4-Aminobutyraldehyde:nad[c]+ oxidoreductase, EC 1.2.1.3
   4-Aminobutanal + Water + Nicotinamide adenine dinucleotide phosphate ⇌ 4-Aminobutanoate + 2 proton + Nicotinamide adenine dinucleotide phosphate - reduced  (cytoplasm)
   Genes: Mycobacterium_tuberculosis_H37Rv.RAST.CDS.497 or Mycobacterium_tuberculosis_H37Rv.RAST.CDS.249 or Mycobacterium_tuberculosis_H37Rv.RAST.CDS.838 or Mycobacterium_tuberculosis_H37Rv.RAST.CDS.165 or Mycobacterium_tuberculosis_H37Rv.RAST.CDS.1897

3. Aspartate 1-Decarboxylase, EC 4.1.1.11, 4.1.1.15
   L-aspartate + proton → beta-alanine + Carbon dioxide  (cytoplasm)
   Genes: Mycobacterium_tuberculosis_H37Rv.RAST.CDS.3955

4. B-alanine-pyruvate aminotransferase, EC 2.6.1.18
   beta-alanine + Pyruvate ⇌ L-alanine + 3-oxopropanoate  (cytoplasm)
   Genes: Mycobacterium_tuberculosis_H37Rv.RAST.CDS.3663

5. Beta-Aminopropion Aldehyde:NAD+ Oxidoreductase
   beta-Aminopropion aldehyde + Water + Nicotinamide adenine dinucleotide → beta-alanine + 2 proton + Nicotinamide adenine dinucleotide - reduced  (cytoplasm)
   Genes: Mycobacterium_tuberculosis_H37Rv.RAST.CDS.838 or Mycobacterium_tuberculosis_H37Rv.RAST.CDS.165 or Mycobacterium_tuberculosis_H37Rv.RAST.CDS.1897 or Mycobacterium_tuberculosis_H37Rv.RAST.CDS.249 or Mycobacterium_tuberculosis_H37Rv.RAST.CDS.497

Subsystem: Beta-alanine metabolism